Styrene degradation - Paenibacillus sp. E222
KEGG pathway pezz00643
Organism: Paenibacillus sp. E222 (Prokaryotes > Bacteria > Bacilli > Paenibacillus)
Derived from the reference map by orthology, which does not show that the pathway is active here.
Class: Metabolism > Xenobiotics biodegradation and metabolism

Reactions
- Acrylamide => Acrylic acid. Acrylic acid + Ammonia <=> Acrylamide + H2O (R05551, EC 3.5.1.4). Catalysed by amidase: HW560_01670, HW560_21640, HW560_23020, HW560_25970.
- 3-Vinylcatechol => 2-Hydroxy-6-oxoocta-2,4,7-trienoate. 3-Vinylcatechol + Oxygen <=> 2-Hydroxy-6-oxoocta-2,4,7-trienoate (R05404, EC 1.13.11.2). Catalysed by catechol 2,3-dioxygenase: HW560_31810.
- 2-Phenylacetamide => Phenylacetic acid. 2-Phenylacetamide + H2O <=> Phenylacetic acid + Ammonia (R02540, EC 3.5.1.4). Catalysed by amidase: HW560_01670, HW560_21640, HW560_23020, HW560_25970.
